A KEGG organism pathway
Organism: Cellulophaga lytica HI1 (Prokaryotes > Bacteria > Bacteroidota > Cellulophaga)
Genes are placed on KEGG's reference pathway by orthology. The organism may not use every step.

## Reactions
  trans-Cinnamate => cis-3-(3-Carboxyethenyl)-3,5-cyclohexadiene-1,2-diol. trans-Cinnamate + Oxygen + NADH + H+ <=> cis-3-(3-Carboxyethenyl)-3,5-cyclohexadiene-1,2-diol + NAD+ (R06783, EC 1.14.12.19). Catalysed by 3-phenylpropionate/trans-cinnamate dioxygenase ferredoxin reductase component: IX49_12480.
  5-Carboxymethyl-2-hydroxymuconate <=> 5-Carboxy-2-oxohept-3-enedioate (R04379, EC 5.3.3.10). Catalysed by 5-carboxymethyl-2-hydroxymuconate isomerase: IX49_07570.
  6-Hydroxyhexanoic acid => Adipate semialdehyde. 6-Hydroxyhexanoic acid + NADP+ <=> Adipate semialdehyde + NADPH + H+ (R05231, EC 1.1.1.2). Catalysed by alcohol dehydrogenase (NADP+): IX49_03380.
  Phenylpropanoate => cis-3-(Carboxy-ethyl)-3,5-cyclo-hexadiene-1,2-diol. Phenylpropanoate + Oxygen + NADH + H+ <=> cis-3-(Carboxy-ethyl)-3,5-cyclo-hexadiene-1,2-diol + NAD+ (R06782, EC 1.14.12.19). Catalysed by 3-phenylpropionate/trans-cinnamate dioxygenase ferredoxin reductase component: IX49_12480.

This pathway is Degradation of aromatic compounds - Cellulophaga lytica HI1.
KEGG pathway clh01220
Class: Pathway map
